One subsystem of Prokaryote_Universal (emmamglass/reconstructor), a genome-scale metabolic model of an organism or community that the file does not name: 4 reactions.
The model file names no subsystems; reactions are grouped by the subsystem or pathway that their identifiers have in BiGG, VMH, KEGG or MetaCyc, so a group may be only a fragment of its pathway.

- ATP + CoA + Decanoate -> PPi + AMP + H+ + Decanoyl-CoA in the cytosol. fatty-acid--CoA ligase (decanoate), peroxisomal (EC 6.2.1.3), no gene assigned.
- H+ + Decanoyl-CoA + ETF-Oxidized <-> (2E)-Decenoyl-CoA + ETF-Reduced in the cytosol. decanoyl-CoA dehydrogenase (EC 1.3.8.7), no gene assigned.
- ATP + CoA + Decanoate -> PPi + AMP + H+ + Decanoyl-CoA in the cytosol. Long-chain-fatty-acid--CoA ligase 2 (EC 6.2.1.3), no gene assigned.
- Octanoyl-CoA + Malonyl-acyl-carrierprotein- <-> CoA + CO2 + 3-oxodecanoyl-acp in the cytosol. octanoyl-CoA:malonyl-[acyl-carrier protein] C-heptanoyltransferase (decarboxylating, CoA-forming) (EC 2.3.1.207), no gene assigned.

Subsystem: fatty acid salvage